PWY-5139, PWY-5312 in an organism or community that the file does not name
Subsystem of Generated from BioCyc Pathway/Genome Database (bernardnguyen/RetSynth), a genome-scale metabolic model of an organism or community that the file does not name. It holds 3 reactions and 3 genes.

reaction | equation | compartment | EC | gene rule | PMID
malonyl-CoA:anthocyanidin-3-O-beta-D-glucoside | pelargonidin-3-O-beta-D-glucoside + malonyl-CoA + H+ -> pelargonidin-3-O-(6''-O-malonyl-beta-D-glucoside) + CoA | CCO-CYTOSOL | 2.3.1.171 | (G-18000) or (G-17998) or (G-9309) | -
rxn04617 | pelargonidin-3-O-beta-D-glucoside + UDP-beta-L-rhamnose -> pelargonidin-3-O-rutinoside + UDP | CCO-CYTOSOL | 2.4.1.- | - | -
UDP-glucose:pelargonidin 3-O-rutinoside | UDP-alpha-D-glucose + pelargonidin-3-O-rutinoside -> pelargonidin-3-O-rutinoside-5-O-beta-D-glucoside + UDP + H+ | CCO-CYTOSOL | 2.4.1.116 | - | -

Genes: G-18000, G-17998, G-9309